AGORA2 Campylobacter coli 2698: Pyrimidine catabolism
Organism: Campylobacter coli 2698
7 reactions and 5 genes.

- 2-Deoxy-5-hydroxymethylcytidine-5-diphosphate + ATP ⇌ 2-Deoxy-5-hydroxymethylcytidine-5-triphosphate + ADP in the cytosol. ATP:2-deoxy-5-hydroxymethylcytidine-5-diphosphate phosphotransferase, encoded by ndk [WP_002778209.1].
- 5,6-dihydrouracil + H2O → N-carbamoyl-beta-alaninate + H+ in the cytosol. Dihydropyrimidinase (5, 6-Dihydrouracil) (EC 3.5.2.2), encoded by CCO117_RS07315.
- dUTP + H2O → dUMP + H+ + Diphosphate in the cytosol. DUTP Diphosphatase (EC 3.6.1.-, 3.6.1.23, 3.6.1.9), encoded by CCO117_RS07600.
- dUMP + H2O → Deoxyuridine + phosphate in the cytosol. 5-Nucleotidase (dUMP) (EC 3.1.3.5, 3.1.3.89), encoded by CCO117_RS07345.
- 5,6-dihydrouracil + NAD+ → H+ + NADH + uracil in the cytosol. 5, 6-Dihydrouracil:NAD+ Oxidoreductase (EC 1.3.1.1), encoded by FOC43_RS06820 [WP_002778665.1].
- H+ + NADH + Thymine → 5,6-dihydrothymine + NAD+ in the cytosol. 5, 6-Dihydrothymine:NAD+ Oxidoreductase (EC 1.3.1.1), encoded by FOC43_RS06820 [WP_002778665.1].
- 5,6-dihydrothymine + H2O → 3-Ureidoisobutyrate + H+ in the cytosol. Dihydropyrimidinase (Dihydrothymine) (EC 3.5.2.2), encoded by CCO117_RS07315.